Galactose metabolism in Escherichia coli MP021566 1
Subsystem of AGORA2 Escherichia coli MP021566 1, a genome-scale metabolic model of Escherichia coli MP021566 1, version 2.01. It holds 12 reactions and 20 genes.

1. galactose-6-phosphate isomerase (GAL6PI), EC 5.3.1.26
   6-Phospho-D-galactose ⇌ D-Tagatose 6-phosphate  (cytosol)
   Genes: WP_000151734.1 or ECMP0215661_RS20440

2. galactonate dehydratase (GALCTND), EC 4.2.1.6
   D-Galactonate → 2-Dehydro-3-deoxy-D-galactonate + H2O  (cytosol)
   Genes: ECMP0215661_RS02125 or ECMP0215661_RS02125

3. 2-dehydro-3-deoxygalactonokinase (DDGALK), EC 2.7.1.58
   2-Dehydro-3-deoxy-D-galactonate + ATP → 2-Dehydro-3-deoxy-D-galactonate 6-phosphate + ADP + H+  (cytosol)
   Genes: WP_000127091.1 or ECMP0215661_RS02115

4. 2-dehydro-3-deoxy-6-phosphogalactonate aldolase (DDPGALA), EC 4.1.2.21
   2-Dehydro-3-deoxy-D-galactonate 6-phosphate ⇌ Glyceraldehyde 3-phosphate + Pyruvate  (cytosol)
   Genes: ECMP0215661_RS02120 or ECMP0215661_RS05100

5. Tagatose-bisphosphate aldolase (TGBPA), EC 4.1.2.40
   D-Tagatose 1,6-biphosphate ⇌ Dihydroxyacetone phosphate + Glyceraldehyde 3-phosphate  (cytosol)
   Genes: ECMP0215661_RS04720

6. 3-Ketolactose galactohydrolase (KLGH)
   3-Ketolactose + H2O ⇌ 3-Keto-beta-D-galactose + beta D-glucose  (cytosol)
   Genes: ECMP0215661_RS19030

7. b-galactosidase (LACZ), EC 3.2.1.23
   H2O + Lactose → D-Galactose + D-glucose  (cytosol)
   Genes: ECMP0215661_RS19030 or ECMP0215661_RS19030

8. Galactokinase (GALK), EC 2.7.1.6
   ATP + D-Galactose → ADP + D-galactopyranose 1-phosphate + H+  (cytosol)
   Genes: ECMP0215661_RS17000 or WP_000053455.1

9. Galactose-1-Phosphate Uridylyltransferase (GALT), EC 2.7.7.10, 2.7.7.64
   D-galactopyranose 1-phosphate + H+ + UTP ⇌ Diphosphate + UDP-D-galactose(2-)  (cytosol)
   Genes: WP_000191497.1 or ECMP0215661_RS16995

10. UDPglucose 4-Epimerase (UDPG4E), EC 5.1.3.2
   UDPglucose ⇌ UDP-D-galactose(2-)  (cytosol)
   Genes: ECMP0215661_RS16990 or ECMP0215661_RS10155 or WP_001265438.1

11. UDPglucose-Hexose-1-Phosphate Uridylyltransferase (UGLT), EC 2.7.7.12
   D-galactopyranose 1-phosphate + UDPglucose ⇌ D-Glucose 1-phosphate + UDP-D-galactose(2-)  (cytosol)

12. UTP-Glucose-1-Phosphate Uridylyltransferase (GALU), EC 2.7.7.9
   D-Glucose 1-phosphate + H+ + UTP ⇌ Diphosphate + UDPglucose  (cytosol)
   Genes: WP_000718995.1 or WP_000183060.1 or ECMP0215661_RS10140 or ECMP0215661_RS14540

Genes: WP_000127091.1, ECMP0215661_RS02115, ECMP0215661_RS02120, ECMP0215661_RS05100, WP_000151734.1, ECMP0215661_RS20440, ECMP0215661_RS02125, ECMP0215661_RS17000, WP_000053455.1, WP_000191497.1, ECMP0215661_RS16995, WP_000718995.1, WP_000183060.1, ECMP0215661_RS10140, ECMP0215661_RS14540, ECMP0215661_RS19030, ECMP0215661_RS04720, ECMP0215661_RS16990, ECMP0215661_RS10155, WP_001265438.1